A KEGG organism pathway
Organism: Brucella suis bv. 2 Bs143CITA (Prokaryotes > Bacteria > Alphaproteobacteria > Brucella)
Genes are placed on KEGG's reference pathway by orthology. The organism may not use every step.

Reaction sequence 1
(1) Pyruvate => (S)-2-Acetolactate. (S)-2-Acetolactate + CO2 <=> 2 Pyruvate (R00226, EC 2.2.1.6). Catalysed by acetolactate synthase I/II/III large subunit: ilvB (BSSP1_I1406), BSSP1_II0894; acetolactate synthase I/III small subunit: BSSP1_I1405.
(2) (S)-2-Acetolactate <=> 3-Hydroxy-3-methyl-2-oxobutanoic acid (R05071, EC 1.1.1.86). Catalysed by ketol-acid reductoisomerase: BSSP1_I1398.
(3) 3-Hydroxy-3-methyl-2-oxobutanoic acid => (R)-2,3-Dihydroxy-3-methylbutanoate. (R)-2,3-Dihydroxy-3-methylbutanoate + NADP+ <=> 3-Hydroxy-3-methyl-2-oxobutanoic acid + NADPH + H+ (R04440, EC 1.1.1.86). Catalysed by ketol-acid reductoisomerase: BSSP1_I1398.
- Alternative to steps 2-3: (S)-2-Acetolactate => (R)-2,3-Dihydroxy-3-methylbutanoate. (R)-2,3-Dihydroxy-3-methylbutanoate + NADP+ <=> (S)-2-Acetolactate + NADPH + H+ (R04439, EC 1.1.1.86). Catalysed by ketol-acid reductoisomerase: BSSP1_I1398.
(4) (R)-2,3-Dihydroxy-3-methylbutanoate => 3-Methyl-2-oxobutanoic acid. (R)-2,3-Dihydroxy-3-methylbutanoate <=> 3-Methyl-2-oxobutanoic acid + H2O (R04441, EC 4.2.1.9). Catalysed by dihydroxy-acid dehydratase: ilvD (BSSP1_I0094).
(5) 3-Methyl-2-oxobutanoic acid <=> L-Valine. L-Valine + 2-Oxoglutarate <=> 3-Methyl-2-oxobutanoic acid + L-Glutamate (R01214, EC 2.6.1.42). Catalysed by branched-chain amino acid aminotransferase: BSSP1_II0610.
(6) New starting compound: 2-Oxobutanoate => (S)-2-Aceto-2-hydroxybutanoate. Pyruvate + 2-Oxobutanoate <=> (S)-2-Aceto-2-hydroxybutanoate + CO2 (R08648, EC 2.2.1.6). Catalysed by acetolactate synthase I/II/III large subunit: ilvB, BSSP1_II0894; acetolactate synthase I/III small subunit: BSSP1_I1405.
(7) (S)-2-Aceto-2-hydroxybutanoate <=> (R)-3-Hydroxy-3-methyl-2-oxopentanoate (R05069, EC 1.1.1.86). Catalysed by ketol-acid reductoisomerase: BSSP1_I1398.
(8) (R)-3-Hydroxy-3-methyl-2-oxopentanoate => (R)-2,3-Dihydroxy-3-methylpentanoate. (R)-2,3-Dihydroxy-3-methylpentanoate + NADP+ <=> (R)-3-Hydroxy-3-methyl-2-oxopentanoate + NADPH + H+ (R05068, EC 1.1.1.86). Catalysed by ketol-acid reductoisomerase: BSSP1_I1398.
(9) (R)-2,3-Dihydroxy-3-methylpentanoate => (S)-3-Methyl-2-oxopentanoic acid. (R)-2,3-Dihydroxy-3-methylpentanoate <=> (S)-3-Methyl-2-oxopentanoic acid + H2O (R05070, EC 4.2.1.9). Catalysed by dihydroxy-acid dehydratase: ilvD.
(10) (S)-3-Methyl-2-oxopentanoic acid <=> L-Isoleucine. L-Isoleucine + 2-Oxoglutarate <=> (S)-3-Methyl-2-oxopentanoic acid + L-Glutamate (R02199, EC 2.6.1.42). Catalysed by branched-chain amino acid aminotransferase: BSSP1_II0610.

Reaction sequence 2
(1) L-Aspartate => 4-Phospho-L-aspartate. ATP + L-Aspartate <=> ADP + 4-Phospho-L-aspartate (R00480, EC 2.7.2.4). Catalysed by aspartate kinase: BSSP1_I1673.
(2) 4-Phospho-L-aspartate => L-Aspartate 4-semialdehyde. L-Aspartate 4-semialdehyde + Orthophosphate + NADP+ <=> 4-Phospho-L-aspartate + NADPH + H+ (R02291, EC 1.2.1.11). Catalysed by aspartate-semialdehyde dehydrogenase: asd (BSSP1_II0830).
(3) L-Aspartate 4-semialdehyde => (2S,4S)-4-Hydroxy-2,3,4,5-tetrahydrodipicolinate. L-Aspartate 4-semialdehyde + Pyruvate <=> (2S,4S)-4-Hydroxy-2,3,4,5-tetrahydrodipicolinate + H2O (R10147, EC 4.3.3.7). Catalysed by 4-hydroxy-tetrahydrodipicolinate synthase: dapA (BSSP1_I1061), BSSP1_II0360.
(4) (2S,4S)-4-Hydroxy-2,3,4,5-tetrahydrodipicolinate => 2,3,4,5-Tetrahydrodipicolinate. 2,3,4,5-Tetrahydrodipicolinate + NAD+ + H2O <=> (2S,4S)-4-Hydroxy-2,3,4,5-tetrahydrodipicolinate + NADH + H+ (R04198, EC 1.17.1.8). Catalysed by 4-hydroxy-tetrahydrodipicolinate reductase: dapB (BSSP1_II1005). Alternatively: 2,3,4,5-Tetrahydrodipicolinate + NADP+ + H2O <=> (2S,4S)-4-Hydroxy-2,3,4,5-tetrahydrodipicolinate + NADPH + H+ (R04199, EC 1.17.1.8). Catalysed by 4-hydroxy-tetrahydrodipicolinate reductase: dapB.
(5) 2,3,4,5-Tetrahydrodipicolinate => N-Succinyl-2-L-amino-6-oxoheptanedioate. Succinyl-CoA + 2,3,4,5-Tetrahydrodipicolinate + H2O <=> CoA + N-Succinyl-2-L-amino-6-oxoheptanedioate (R04365, EC 2.3.1.117). Catalysed by 2,3,4,5-tetrahydropyridine-2,6-dicarboxylate N-succinyltransferase: dapD (BSSP1_II0984).
(6) N-Succinyl-2-L-amino-6-oxoheptanedioate => N-Succinyl-LL-2,6-diaminoheptanedioate. N-Succinyl-LL-2,6-diaminoheptanedioate + 2-Oxoglutarate <=> N-Succinyl-2-L-amino-6-oxoheptanedioate + L-Glutamate (R04475, EC 2.6.1.17). Catalysed by acetylornithine/N-succinyldiaminopimelate aminotransferase: argD (BSSP1_I0318).
(7) N-Succinyl-LL-2,6-diaminoheptanedioate => LL-2,6-Diaminoheptanedioate. N-Succinyl-LL-2,6-diaminoheptanedioate + H2O <=> Succinate + LL-2,6-Diaminoheptanedioate (R02734, EC 3.5.1.18). Catalysed by succinyl-diaminopimelate desuccinylase: dapE (BSSP1_II0986).
(8) LL-2,6-Diaminoheptanedioate <=> meso-2,6-Diaminoheptanedioate (R02735, EC 5.1.1.7). Catalysed by diaminopimelate epimerase: dapF (BSSP1_I1733).
(9) meso-2,6-Diaminoheptanedioate => L-Lysine. meso-2,6-Diaminoheptanedioate <=> L-Lysine + CO2 (R00451, EC 4.1.1.20). Catalysed by diaminopimelate decarboxylase: BSSP1_I1784.

Reaction sequence 3
(1) 5-Phospho-alpha-D-ribose 1-diphosphate => 1-(5-Phospho-D-ribosyl)-ATP. 1-(5-Phospho-D-ribosyl)-ATP + Diphosphate <=> ATP + 5-Phospho-alpha-D-ribose 1-diphosphate (R01071, EC 2.4.2.17). Catalysed by ATP phosphoribosyltransferase: BSSP1_II0150; ATP phosphoribosyltransferase regulatory subunit: BSSP1_II0149.
(2) 1-(5-Phospho-D-ribosyl)-ATP => Phosphoribosyl-AMP. 1-(5-Phospho-D-ribosyl)-ATP + H2O <=> Phosphoribosyl-AMP + Diphosphate (R04035, EC 3.6.1.31). Catalysed by phosphoribosyl-ATP pyrophosphohydrolase: BSSP1_I1885.
(3) Phosphoribosyl-AMP => 5-(5-Phospho-D-ribosylaminoformimino)-1-(5-phosphoribosyl)-imidazole-4-carboxamide. Phosphoribosyl-AMP + H2O <=> 5-(5-Phospho-D-ribosylaminoformimino)-1-(5-phosphoribosyl)-imidazole-4-carboxamide (R04037, EC 3.5.4.19). Catalysed by phosphoribosyl-AMP cyclohydrolase: hisI (BSSP1_I0623).
(4) 5-(5-Phospho-D-ribosylaminoformimino)-1-(5-phosphoribosyl)-imidazole-4-carboxamide <=> N-(5'-Phospho-D-1'-ribulosylformimino)-5-amino-1-(5''-phospho-D-ribosyl)-4-imidazolecarboxamide (R04640, EC 5.3.1.16). Catalysed by phosphoribosylformimino-5-aminoimidazole carboxamide ribotide isomerase: BSSP1_I1883.
(5) N-(5'-Phospho-D-1'-ribulosylformimino)-5-amino-1-(5''-phospho-D-ribosyl)-4-imidazolecarboxamide => D-erythro-1-(Imidazol-4-yl)glycerol 3-phosphate. N-(5'-Phospho-D-1'-ribulosylformimino)-5-amino-1-(5''-phospho-D-ribosyl)-4-imidazolecarboxamide + L-Glutamine <=> D-erythro-1-(Imidazol-4-yl)glycerol 3-phosphate + 1-(5'-Phosphoribosyl)-5-amino-4-imidazolecarboxamide + L-Glutamate (R04558, EC 4.3.2.10). Catalysed by imidazole glycerol-phosphate synthase subunit HisF: hisF (BSSP1_I1884); imidazole glycerol-phosphate synthase subunit HisH: hisH (BSSP1_I1882).
(6) D-erythro-1-(Imidazol-4-yl)glycerol 3-phosphate => 3-(Imidazol-4-yl)-2-oxopropyl phosphate. D-erythro-1-(Imidazol-4-yl)glycerol 3-phosphate <=> 3-(Imidazol-4-yl)-2-oxopropyl phosphate + H2O (R03457, EC 4.2.1.19). Catalysed by imidazoleglycerol-phosphate dehydratase: hisB (BSSP1_I1880).
(7) 3-(Imidazol-4-yl)-2-oxopropyl phosphate => L-Histidinol phosphate. L-Histidinol phosphate + 2-Oxoglutarate <=> 3-(Imidazol-4-yl)-2-oxopropyl phosphate + L-Glutamate (R03243, EC 2.6.1.9). Catalysed by histidinol-phosphate aminotransferase: hisC (BSSP1_I1073), hisC (BSSP1_I1788).
(8) L-Histidinol phosphate => L-Histidinol. L-Histidinol phosphate + H2O <=> L-Histidinol + Orthophosphate (R03013, EC 3.1.3.15). Catalysed by histidinol-phosphatase: BSSP1_II0015.
(9) L-Histidinol => L-Histidinal. L-Histidinol + NAD+ <=> L-Histidinal + NADH + H+ (R03012, EC 1.1.1.23). Catalysed by histidinol dehydrogenase: hisD (BSSP1_I0273).
(10) L-Histidinal => L-Histidine. L-Histidinal + H2O + NAD+ <=> L-Histidine + NADH + H+ (R01163, EC 1.1.1.23). Catalysed by histidinol dehydrogenase: hisD.

Reaction sequence 4
(1) Phosphoenolpyruvate + D-Erythrose 4-phosphate => 2-Dehydro-3-deoxy-D-arabino-heptonate 7-phosphate. Phosphoenolpyruvate + D-Erythrose 4-phosphate + H2O <=> 2-Dehydro-3-deoxy-D-arabino-heptonate 7-phosphate + Orthophosphate (R01826, EC 2.5.1.54). Catalysed by 3-deoxy-7-phosphoheptulonate synthase: BSSP1_I0690.
(2) 2-Dehydro-3-deoxy-D-arabino-heptonate 7-phosphate => 3-Dehydroquinate. 2-Dehydro-3-deoxy-D-arabino-heptonate 7-phosphate <=> 3-Dehydroquinate + Orthophosphate (R03083, EC 4.2.3.4). Catalysed by 3-dehydroquinate synthase: BSSP1_I1827.
(3) 3-Dehydroquinate => 3-Dehydroshikimate. 3-Dehydroquinate <=> 3-Dehydroshikimate + H2O (R03084, EC 4.2.1.10). Catalysed by 3-dehydroquinate dehydratase II: aroQ (BSSP1_I0795).
(4) 3-Dehydroshikimate => Shikimate. Shikimate + NADP+ <=> 3-Dehydroshikimate + NADPH + H+ (R02413, EC 1.1.1.25). Catalysed by shikimate dehydrogenase: aroE (BSSP1_I1867).
(5) Shikimate => Shikimate 3-phosphate. ATP + Shikimate <=> ADP + Shikimate 3-phosphate (R02412, EC 2.7.1.71). Catalysed by shikimate kinase: BSSP1_I1828.
(6) Shikimate 3-phosphate => 5-O-(1-Carboxyvinyl)-3-phosphoshikimate. Phosphoenolpyruvate + Shikimate 3-phosphate <=> Orthophosphate + 5-O-(1-Carboxyvinyl)-3-phosphoshikimate (R03460, EC 2.5.1.19). Catalysed by 3-phosphoshikimate 1-carboxyvinyltransferase: aroA (BSSP1_I0020).
(7) 5-O-(1-Carboxyvinyl)-3-phosphoshikimate => Chorismate. 5-O-(1-Carboxyvinyl)-3-phosphoshikimate <=> Chorismate + Orthophosphate (R01714, EC 4.2.3.5). Catalysed by chorismate synthase: BSSP1_I1275.

Reaction sequence 5
(1) Chorismate => Anthranilate. Chorismate + Ammonia <=> Anthranilate + Pyruvate + H2O (R00985, EC 4.1.3.27). Catalysed by anthranilate synthase: BSSP1_I1589. Alternatively: Chorismate + L-Glutamine <=> Anthranilate + Pyruvate + L-Glutamate (R00986, EC 4.1.3.27). Catalysed by anthranilate synthase: BSSP1_I1589.
(2) Anthranilate => N-(5-Phospho-D-ribosyl)anthranilate. N-(5-Phospho-D-ribosyl)anthranilate + Diphosphate <=> Anthranilate + 5-Phospho-alpha-D-ribose 1-diphosphate (R01073, EC 2.4.2.18). Catalysed by anthranilate phosphoribosyltransferase: trpD (BSSP1_I0559).
(3) N-(5-Phospho-D-ribosyl)anthranilate <=> 1-(2-Carboxyphenylamino)-1-deoxy-D-ribulose 5-phosphate (R03509, EC 5.3.1.24). Catalysed by phosphoribosylanthranilate isomerase: BSSP1_I1909.
(4) 1-(2-Carboxyphenylamino)-1-deoxy-D-ribulose 5-phosphate => Indoleglycerol phosphate. 1-(2-Carboxyphenylamino)-1-deoxy-D-ribulose 5-phosphate <=> Indoleglycerol phosphate + CO2 + H2O (R03508, EC 4.1.1.48). Catalysed by indole-3-glycerol phosphate synthase: trpC (BSSP1_I0558).
(5) Indoleglycerol phosphate => L-Tryptophan. L-Serine + Indoleglycerol phosphate <=> L-Tryptophan + D-Glyceraldehyde 3-phosphate + H2O (R02722, EC 4.2.1.20). Catalysed by tryptophan synthase alpha chain: trpA (BSSP1_I1906); tryptophan synthase beta chain: BSSP1_I1908.

Reaction sequence 6
(1) Glycerone phosphate <=> D-Glyceraldehyde 3-phosphate. D-Glyceraldehyde 3-phosphate <=> Glycerone phosphate (R01015, EC 5.3.1.1). Catalysed by triosephosphate isomerase (TIM): tpiA (BSSP1_I0561).
(2) D-Glyceraldehyde 3-phosphate <=> 3-Phospho-D-glyceroyl phosphate. D-Glyceraldehyde 3-phosphate + Orthophosphate + NAD+ <=> 3-Phospho-D-glyceroyl phosphate + NADH + H+ (R01061, EC 1.2.1.12). Catalysed by glyceraldehyde 3-phosphate dehydrogenase (phosphorylating): gap (BSSP1_II1169).
(3) 3-Phospho-D-glyceroyl phosphate <=> 3-Phospho-D-glycerate. ATP + 3-Phospho-D-glycerate <=> ADP + 3-Phospho-D-glyceroyl phosphate (R01512, EC 2.7.2.3). Catalysed by phosphoglycerate kinase: BSSP1_II1170.
(4) 3-Phospho-D-glycerate <=> 2-Phospho-D-glycerate. 2-Phospho-D-glycerate <=> 3-Phospho-D-glycerate (R01518, EC 5.4.2.11). Catalysed by 2,3-bisphosphoglycerate-dependent phosphoglycerate mutase: BSSP1_II1006.
(5) 2-Phospho-D-glycerate <=> Phosphoenolpyruvate. 2-Phospho-D-glycerate <=> Phosphoenolpyruvate + H2O (R00658, EC 4.2.1.11). Catalysed by enolase 1/2/3: BSSP1_I0566.
(6) Phosphoenolpyruvate => Pyruvate. ATP + Pyruvate <=> ADP + Phosphoenolpyruvate (R00200, EC 2.7.1.40). Catalysed by pyruvate kinase: pyk (BSSP1_II1191).

Reaction sequence 7
(1) L-Aspartate => 4-Phospho-L-aspartate. Reaction R00480 (BSSP1_I1673), as in step 1 of reaction sequence 2.
(2) 4-Phospho-L-aspartate => L-Aspartate 4-semialdehyde. Reaction R02291 (asd), as in step 2 of reaction sequence 2.
(3) L-Aspartate 4-semialdehyde => L-Homoserine. L-Homoserine + NAD+ <=> L-Aspartate 4-semialdehyde + NADH + H+ (R01773, EC 1.1.1.3). Catalysed by homoserine dehydrogenase: BSSP1_I0421. Alternatively: L-Homoserine + NADP+ <=> L-Aspartate 4-semialdehyde + NADPH + H+ (R01775, EC 1.1.1.3). Catalysed by homoserine dehydrogenase: BSSP1_I0421.
(4) L-Homoserine => O-Phospho-L-homoserine. ATP + L-Homoserine <=> ADP + O-Phospho-L-homoserine (R01771, EC 2.7.1.39). Catalysed by homoserine kinase type II: thrB (BSSP1_I1229).
(5) O-Phospho-L-homoserine => L-Threonine. O-Phospho-L-homoserine + H2O <=> L-Threonine + Orthophosphate (R01466, EC 4.2.3.1). Catalysed by threonine synthase: thrC (BSSP1_I1221).

Reaction sequence 8
(1) L-Glutamate => N-Acetyl-L-glutamate. Acetyl-CoA + L-Glutamate <=> CoA + N-Acetyl-L-glutamate (R00259, EC 2.3.1.1). Catalysed by glutamate N-acetyltransferase / amino-acid N-acetyltransferase: argJ (BSSP1_I1742).
(2) N-Acetyl-L-glutamate => N-Acetyl-L-glutamate 5-phosphate. ATP + N-Acetyl-L-glutamate <=> ADP + N-Acetyl-L-glutamate 5-phosphate (R02649, EC 2.7.2.8). Catalysed by acetylglutamate kinase: argB (BSSP1_II0981).
(3) N-Acetyl-L-glutamate 5-phosphate => N-Acetyl-L-glutamate 5-semialdehyde. N-Acetyl-L-glutamate 5-semialdehyde + Orthophosphate + NADP+ <=> N-Acetyl-L-glutamate 5-phosphate + NADPH + H+ (R03443, EC 1.2.1.38). Catalysed by N-acetyl-gamma-glutamyl-phosphate reductase: argC (BSSP1_I0916).
(4) N-Acetyl-L-glutamate 5-semialdehyde => N-Acetylornithine. N-Acetylornithine + 2-Oxoglutarate <=> N-Acetyl-L-glutamate 5-semialdehyde + L-Glutamate (R02283, EC 2.6.1.11). Catalysed by acetylornithine/N-succinyldiaminopimelate aminotransferase: argD.
(5) N-Acetylornithine => L-Ornithine. N-Acetylornithine + L-Glutamate <=> L-Ornithine + N-Acetyl-L-glutamate (R02282, EC 2.3.1.35). Catalysed by glutamate N-acetyltransferase / amino-acid N-acetyltransferase: argJ.

Reaction sequence 9
(1) D-Fructose 6-phosphate + D-Glyceraldehyde 3-phosphate <=> D-Erythrose 4-phosphate + D-Xylulose 5-phosphate (R01067, EC 2.2.1.1). Catalysed by transketolase: tkt (BSSP1_II1168).
(2) D-Erythrose 4-phosphate + D-Fructose 6-phosphate <=> Sedoheptulose 7-phosphate + D-Glyceraldehyde 3-phosphate. Sedoheptulose 7-phosphate + D-Glyceraldehyde 3-phosphate <=> D-Erythrose 4-phosphate + D-Fructose 6-phosphate (R08575, EC 2.2.1.2). Catalysed by transaldolase: talC (BSSP1_II1243).
(3) Sedoheptulose 7-phosphate + D-Glyceraldehyde 3-phosphate <=> D-Ribose 5-phosphate + D-Xylulose 5-phosphate (R01641, EC 2.2.1.1). Catalysed by transketolase: tkt.
(4) D-Xylulose 5-phosphate <=> D-Ribulose 5-phosphate. D-Ribulose 5-phosphate <=> D-Xylulose 5-phosphate (R01529, EC 5.1.3.1). Catalysed by ribulose-phosphate 3-epimerase: BSSP1_I0858.
(5) D-Ribulose 5-phosphate <=> D-Ribose 5-phosphate. D-Ribose 5-phosphate <=> D-Ribulose 5-phosphate (R01056, EC 5.3.1.6). Catalysed by ribose 5-phosphate isomerase A: rpiA (BSSP1_I0693).

Reaction sequence 10
(1) 3-Phospho-D-glycerate <=> 3-Phosphonooxypyruvate. 3-Phospho-D-glycerate + NAD+ <=> 3-Phosphonooxypyruvate + NADH + H+ (R01513, EC 1.1.1.95). Catalysed by D-3-phosphoglycerate dehydrogenase / 2-oxoglutarate reductase: BSSP1_II0412, serA (BSSP1_II1125).
(2) 3-Phosphonooxypyruvate <=> O-Phospho-L-serine. O-Phospho-L-serine + 2-Oxoglutarate <=> 3-Phosphonooxypyruvate + L-Glutamate (R04173, EC 2.6.1.52). Catalysed by phosphoserine aminotransferase: BSSP1_II1127.
(3) O-Phospho-L-serine => L-Serine. O-Phospho-L-serine + H2O <=> L-Serine + Orthophosphate (R00582, EC 3.1.3.3). Catalysed by phosphoserine phosphatase: serB (BSSP1_I1409).

Reaction sequence 11
(1) Oxaloacetate + Acetyl-CoA => Citrate. Citrate + CoA <=> Acetyl-CoA + H2O + Oxaloacetate (R00351, EC 2.3.3.1). Catalysed by citrate synthase: gltA (BSSP1_I0551).
(2) Citrate => Isocitrate. Citrate <=> cis-Aconitate + H2O (R01325, EC 4.2.1.3). Catalysed by aconitate hydratase: BSSP1_I0087. Then: Isocitrate <=> cis-Aconitate + H2O (R01900, EC 4.2.1.3). Catalysed by aconitate hydratase: BSSP1_I0087. Alternatively: Citrate <=> Isocitrate (R01324, EC 4.2.1.3). Catalysed by aconitate hydratase: BSSP1_I0087.
(3) Isocitrate => 2-Oxoglutarate. Isocitrate + NADP+ <=> Oxalosuccinate + NADPH + H+ (R01899, EC 1.1.1.42). Catalysed by isocitrate dehydrogenase: BSSP1_I0502. Then: Oxalosuccinate <=> 2-Oxoglutarate + CO2 (R00268, EC 1.1.1.42). Catalysed by isocitrate dehydrogenase: BSSP1_I0502. Alternatively: Isocitrate + NADP+ <=> 2-Oxoglutarate + CO2 + NADPH + H+ (R00267, EC 1.1.1.42). Catalysed by isocitrate dehydrogenase: BSSP1_I0502.

Reaction sequence 12
(1) L-Glutamate => L-Glutamyl 5-phosphate. ATP + L-Glutamate <=> ADP + L-Glutamyl 5-phosphate (R00239, EC 2.7.2.11). Catalysed by glutamate 5-kinase: BSSP1_II1285.
(2) L-Glutamyl 5-phosphate => L-Glutamate 5-semialdehyde. L-Glutamate 5-semialdehyde + Orthophosphate + NADP+ <=> L-Glutamyl 5-phosphate + NADPH + H+ (R03313, EC 1.2.1.41). Catalysed by glutamate-5-semialdehyde dehydrogenase: proA (BSSP1_II1284).
(3) L-Glutamate 5-semialdehyde => (S)-1-Pyrroline-5-carboxylate. L-Glutamate 5-semialdehyde <=> (S)-1-Pyrroline-5-carboxylate + H2O (R03314). Non-enzymatic.
(4) (S)-1-Pyrroline-5-carboxylate => L-Proline. L-Proline + NADP+ <=> (S)-1-Pyrroline-5-carboxylate + NADPH + H+ (R01251, EC 1.5.1.2). Catalysed by pyrroline-5-carboxylate reductase: BSSP1_II0722.

Reaction sequence 13
(1) Carbamoyl phosphate + L-Ornithine => L-Citrulline. Carbamoyl phosphate + L-Ornithine <=> Orthophosphate + L-Citrulline (R01398, EC 2.1.3.3). Catalysed by ornithine carbamoyltransferase: argF (BSSP1_I0319).
(2) L-Citrulline + L-Aspartate => N-(L-Arginino)succinate. ATP + L-Citrulline + L-Aspartate <=> AMP + Diphosphate + N-(L-Arginino)succinate (R01954, EC 6.3.4.5). Catalysed by argininosuccinate synthase: BSSP1_I0069.
(3) N-(L-Arginino)succinate => L-Arginine + Fumarate. N-(L-Arginino)succinate <=> Fumarate + L-Arginine (R01086, EC 4.3.2.1). Catalysed by argininosuccinate lyase: argH (BSSP1_I1782).

Reaction sequence 14
(1) L-Serine => O-Acetyl-L-serine. L-Serine + Acetyl-CoA <=> O-Acetyl-L-serine + CoA (R00586, EC 2.3.1.30). Catalysed by serine O-acetyltransferase: BSSP1_I0435.
(2) O-Acetyl-L-serine + Hydrogen sulfide => L-Cysteine. O-Acetyl-L-serine + Hydrogen sulfide <=> L-Cysteine + Acetate (R00897, EC 2.5.1.47). Catalysed by cysteine synthase: BSSP1_I0648, BSSP1_I1768.

Reaction sequence 15 (genes listed for only part of it)
(1) L-Aspartate => 4-Phospho-L-aspartate. Reaction R00480 (BSSP1_I1673), as in step 1 of reaction sequence 2.
(2) 4-Phospho-L-aspartate => L-Aspartate 4-semialdehyde. Reaction R02291 (asd), as in step 2 of reaction sequence 2.
(3) L-Aspartate 4-semialdehyde => L-Homoserine. Reaction R01773 (BSSP1_I0421), as in step 3 of reaction sequence 7. Alternatively: Reaction R01775 (BSSP1_I0421), as in step 3 of reaction sequence 7.
(4) L-Homoserine => O-Succinyl-L-homoserine. Succinyl-CoA + L-Homoserine <=> CoA + O-Succinyl-L-homoserine (R01777, EC 2.3.1.46). Catalysed by homoserine O-succinyltransferase/O-acetyltransferase: metA (BSSP1_II0445).
(5) O-Succinyl-L-homoserine => L-Cystathionine. Reaction R03260. No gene is listed for this step.
(6) From the product of step 3: L-Homoserine => O-Phospho-L-homoserine. Reaction R01771 (thrB), as in step 4 of reaction sequence 7.
(7) O-Phospho-L-homoserine => L-Cystathionine. Reaction R13363. No gene is listed for this step.
(8) L-Cystathionine => L-Homocysteine. L-Cystathionine + H2O <=> L-Homocysteine + Ammonia + Pyruvate (R01286, EC 4.4.1.13). Catalysed by cysteine-S-conjugate beta-lyase: metC (BSSP1_I0964).
(9) L-Homocysteine => L-Methionine. 5-Methyltetrahydrofolate + L-Homocysteine <=> Tetrahydrofolate + L-Methionine (R00946, EC 2.1.1.13). Catalysed by 5-methyltetrahydrofolate--homocysteine methyltransferase: metH (BSSP1_I0187).

Reaction sequence 16
(1) Chorismate <=> Prephenate (R01715, EC 5.4.99.5). Catalysed by chorismate mutase: BSSP1_II1265.
(2) Prephenate => Phenylpyruvate. Prephenate <=> Phenylpyruvate + H2O + CO2 (R01373, EC 4.2.1.51). Catalysed by prephenate dehydratase: BSSP1_I0032.
(3) Phenylpyruvate => L-Phenylalanine. L-Phenylalanine + 2-Oxoglutarate <=> Phenylpyruvate + L-Glutamate (R00694, EC 2.6.1.1, 2.6.1.9). Catalysed by aspartate aminotransferase: BSSP1_I1514; histidinol-phosphate aminotransferase: hisC.

Reaction sequence 17 (genes listed for only part of it)
(1) Pyruvate => (R)-2-Methylmalate. Reaction R07399. No gene is listed for this step.
(2) (R)-2-Methylmalate => 2-Methylmaleate. (R)-2-Methylmalate <=> 2-Methylmaleate + H2O (R03896, EC 4.2.1.35). Catalysed by 3-isopropylmalate/(R)-2-methylmalate dehydratase large subunit: BSSP1_I1707; 3-isopropylmalate/(R)-2-methylmalate dehydratase small subunit: BSSP1_II0826.
(3) 2-Methylmaleate => D-erythro-3-Methylmalate. 2-Methylmaleate + H2O <=> D-erythro-3-Methylmalate (R03898, EC 4.2.1.35). Catalysed by 3-isopropylmalate/(R)-2-methylmalate dehydratase large subunit: BSSP1_I1707; 3-isopropylmalate/(R)-2-methylmalate dehydratase small subunit: BSSP1_II0826.
(4) D-erythro-3-Methylmalate => 2-Oxobutanoate. 2-Oxobutanoate + CO2 + NADH + H+ <=> D-erythro-3-Methylmalate + NAD+ (R00994, EC 1.1.1.85). Catalysed by 3-isopropylmalate dehydrogenase: leuB (BSSP1_II0834).

Further reactions
- L-Threonine => 2-Oxobutanoate. L-Threonine <=> 2-Oxobutanoate + Ammonia (R00996, EC 4.3.1.19). Catalysed by threonine dehydratase: BSSP1_I0650.
- L-Methionine => S-Adenosyl-L-methionine. Orthophosphate + Diphosphate + S-Adenosyl-L-methionine <=> ATP + L-Methionine + H2O (R00177, EC 2.5.1.6). Catalysed by S-adenosylmethionine synthetase: metK (BSSP1_I1957).
- S-Adenosyl-L-homocysteine => S-Ribosyl-L-homocysteine. S-Adenosyl-L-homocysteine + H2O <=> S-Ribosyl-L-homocysteine + Adenine (R00194, EC 3.2.2.9). Catalysed by adenosylhomocysteine nucleosidase: BSSP1_II0318.
- L-Arginine => L-Ornithine + Urea. L-Arginine + H2O <=> L-Ornithine + Urea (R00551, EC 3.5.3.1). Catalysed by arginase: rocF (BSSP1_II0845).
- D-Fructose 1,6-bisphosphate <=> D-Glyceraldehyde 3-phosphate. D-Fructose 1,6-bisphosphate <=> Glycerone phosphate + D-Glyceraldehyde 3-phosphate (R01068, EC 4.1.2.13). Catalysed by fructose-bisphosphate aldolase, class II: fba (BSSP1_II0816).
- Prephenate => 3-(4-Hydroxyphenyl)pyruvate. Prephenate + NAD+ <=> 3-(4-Hydroxyphenyl)pyruvate + CO2 + NADH + H+ (R01728, EC 1.3.1.12). Catalysed by cyclohexadieny/prephenate dehydrogenase: BSSP1_I1789.
- 3-(4-Hydroxyphenyl)pyruvate => L-Tyrosine. L-Tyrosine + 2-Oxoglutarate <=> 3-(4-Hydroxyphenyl)pyruvate + L-Glutamate (R00734, EC 2.6.1.1, 2.6.1.9). Catalysed by aspartate aminotransferase: BSSP1_I1514; histidinol-phosphate aminotransferase: hisC.
- L-Arogenate => L-Tyrosine. L-Arogenate + NAD+ <=> L-Tyrosine + CO2 + NADH + H+ (R00732, EC 1.3.1.43). Catalysed by cyclohexadieny/prephenate dehydrogenase: BSSP1_I1789.
- L-Arogenate => L-Phenylalanine. L-Arogenate <=> L-Phenylalanine + H2O + CO2 (R00691, EC 4.2.1.51). Catalysed by prephenate dehydratase: BSSP1_I0032.
- D-Ribose 5-phosphate => 5-Phospho-alpha-D-ribose 1-diphosphate. ATP + D-Ribose 5-phosphate <=> AMP + 5-Phospho-alpha-D-ribose 1-diphosphate (R01049, EC 2.7.6.1). Catalysed by ribose-phosphate pyrophosphokinase: BSSP1_I1551.
- Pyruvate => Oxaloacetate. ATP + Pyruvate + HCO3- <=> ADP + Orthophosphate + Oxaloacetate (R00344, EC 6.4.1.1). Catalysed by pyruvate carboxylase: BSSP1_II1221.
- 3-Methyl-2-oxobutanoic acid => alpha-Isopropylmalate. alpha-Isopropylmalate + CoA <=> Acetyl-CoA + 3-Methyl-2-oxobutanoic acid + H2O (R01213, EC 2.3.3.13). Catalysed by 2-isopropylmalate synthase: BSSP1_I1029, BSSP1_I1030, BSSP1_I1586.
- alpha-Isopropylmalate => (2R,3S)-3-Isopropylmalate. (2R,3S)-3-Isopropylmalate <=> alpha-Isopropylmalate (R10170, EC 4.2.1.33). Catalysed by 3-isopropylmalate/(R)-2-methylmalate dehydratase large subunit: BSSP1_I1707; 3-isopropylmalate/(R)-2-methylmalate dehydratase small subunit: BSSP1_II0826.
- (2R,3S)-3-Isopropylmalate => 4-Methyl-2-oxopentanoate. (2R,3S)-3-Isopropylmalate + NAD+ <=> 4-Methyl-2-oxopentanoate + CO2 + NADH + H+ (R10052, EC 1.1.1.85). Catalysed by 3-isopropylmalate dehydrogenase: leuB.
- L-Aspartate <=> Oxaloacetate. L-Aspartate + 2-Oxoglutarate <=> Oxaloacetate + L-Glutamate (R00355, EC 2.6.1.1). Catalysed by aspartate aminotransferase: BSSP1_I1514.
- L-Glutamate => L-Glutamine. ATP + L-Glutamate + Ammonia <=> ADP + Orthophosphate + L-Glutamine (R00253, EC 6.3.1.2). Catalysed by glutamine synthetase: glnA (BSSP1_I0699), BSSP1_II0673, BSSP1_II0706.
- L-Glutamine => L-Glutamate. 2 L-Glutamate + NADP+ <=> L-Glutamine + 2-Oxoglutarate + NADPH + H+ (R00114, EC 1.4.1.13). Catalysed by glutamate synthase (NADPH) large chain: BSSP1_II0021; glutamate synthase (NADPH) small chain: BSSP1_II0022.
- L-Threonine <=> Glycine. L-Threonine <=> Glycine + Acetaldehyde (R00751, EC 4.1.2.48). Catalysed by threonine aldolase: BSSP1_II0020.
- Glycine <=> L-Serine. 5,10-Methylenetetrahydrofolate + Glycine + H2O <=> Tetrahydrofolate + L-Serine (R00945, EC 2.1.2.1). Catalysed by glycine hydroxymethyltransferase: glyA (BSSP1_I0942).
- L-Serine => Pyruvate. L-Serine <=> Pyruvate + Ammonia (R00220, EC 4.3.1.17, 4.3.1.19). Catalysed by L-serine dehydratase: BSSP1_I0524; threonine dehydratase: BSSP1_I0650.
- L-Ornithine => L-Proline. L-Ornithine <=> L-Proline + Ammonia (R00671, EC 4.3.1.12). Catalysed by ornithine cyclodeaminase: BSSP1_II0844.
- (S)-1-Pyrroline-5-carboxylate => L-Proline. L-Proline + NAD+ <=> (S)-1-Pyrroline-5-carboxylate + NADH + H+ (R01248, EC 1.5.1.2). Catalysed by pyrroline-5-carboxylate reductase: BSSP1_II0722.
- O-Phospho-L-serine => L-Cysteine. O-Phospho-L-serine + Hydrogen sulfide <=> L-Cysteine + Orthophosphate (R07274, EC 2.5.1.47). Catalysed by cysteine synthase: BSSP1_I0648, BSSP1_I1768.
- L-Histidinol => L-Histidine. L-Histidinol + 2 NAD+ + H2O <=> L-Histidine + 2 NADH + 2 H+ (R01158, EC 1.1.1.23). Catalysed by histidinol dehydrogenase: hisD.
- L-Leucine <=> 4-Methyl-2-oxopentanoate. L-Leucine + 2-Oxoglutarate <=> 4-Methyl-2-oxopentanoate + L-Glutamate (R01090, EC 2.6.1.42). Catalysed by branched-chain amino acid aminotransferase: BSSP1_II0610.

Name of this pathway: Biosynthesis of amino acids - Brucella suis bv. 2 Bs143CITA
KEGG pathway bsui01230
Class: Pathway map

This map presents a modular architecture of the biosynthesis pathways of twenty amino acids, which may be viewed as consisting of the core part and its extensions. The core part is the KEGG module for conversion of three-carbon compounds from glyceraldehyde-3P to pyruvate, together with the pathways around serine and glycine. This KEGG module is the most conserved one in the KEGG MODULE database and is found in almost all the completely sequenced genomes. The extensions are the pathways containing the reaction modules RM001, RM033, RM032, and RM002 for biosynthesis of branched-chain amino acids (left) and basic amino acids (bottom), and the pathways for biosynthesis of histidine and aromatic amino acids (top right). It is interesting to note that the so-called essential amino acids that cannot be synthesized in human and other organisms generally appear in these extensions. Furthermore, the bottom extension of basic amino acids appears to be most divergent containing multiple pathways for lysine biosynthesis and multiple gene sets for arginine biosynthesis.

Modules complete in this genome
- Valine/isoleucine biosynthesis, pyruvate => valine / 2-oxobutanoate => isoleucine (M00019)
- Serine biosynthesis, glycerate-3P => serine (M00020)
- Cysteine biosynthesis, serine => cysteine (M00021)
- Shikimate pathway, phosphoenolpyruvate + erythrose-4P => chorismate (M00022)
- Tryptophan biosynthesis, chorismate => tryptophan (M00023)
- Histidine biosynthesis, PRPP => histidine (M00026)
- Ornithine biosynthesis, glutamate => ornithine (M00028)
- Citrate cycle, first carbon oxidation, oxaloacetate => 2-oxoglutarate (M00010)
- Glycolysis, core module involving three-carbon compounds (M00002)
- PRPP biosynthesis, ribose-5P => PRPP (M00005)
- Pentose phosphate pathway, non-oxidative phase, fructose-6P => ribose-5P (M00007)
- Proline biosynthesis, glutamate => proline (M00015)
- Lysine biosynthesis, succinyl-DAP pathway, aspartate => lysine (M00016)
- Threonine biosynthesis, aspartate => homoserine => threonine (M00018)
- Isoleucine biosynthesis, threonine => 2-oxobutanoate => isoleucine (M00570)
- Leucine biosynthesis, 2-oxoisovalerate => 2-oxoisocaproate (M00432)
- Arginine biosynthesis, ornithine => arginine (M00844)
